One subsystem of Coproplasma_stercoravium_corn_gapFilled_adapted (ParkinsonLab/Chicken_microbiome), a genome-scale metabolic model of an organism or community that the file does not name: 7 reactions and 4 genes.

- H2O [cytosol] + ATP [cytosol] + LACT [extracellular space] => H+ [cytosol] + ADP [cytosol] + Phosphate [cytosol] + LACT [cytosol]. ATP phosphohydrolase (disaccharide-importing) (EC 3.6.3.18), encoded by k141_889_1908_817.
- H2O [cytosol] + ATP [cytosol] + Amylotriose [extracellular space] => H+ [cytosol] + ADP [cytosol] + Phosphate [cytosol] + Amylotriose [cytosol]. ATP phosphohydrolase (disaccharide-importing) (EC 7.5.2.1, 3.6.3.19), encoded by (k141_1147_1015_2118 or k141_889_1908_817) and (k141_146_3371_2556 or k141_1718_1282_2619).
- H2O [cytosol] + ATP [cytosol] + Maltoheptaose [extracellular space] => H+ [cytosol] + ADP [cytosol] + Phosphate [cytosol] + Maltoheptaose [cytosol]. ATP phosphohydrolase (disaccharide-importing) (EC 3.6.3.18), encoded by k141_889_1908_817.
- H2O [cytosol] + ATP [cytosol] + TRHL [extracellular space] => H+ [cytosol] + ADP [cytosol] + Phosphate [cytosol] + TRHL [cytosol]. ATP phosphohydrolase (disaccharide-importing) (EC 3.6.3.18), encoded by k141_889_1908_817.
- H2O [cytosol] + ATP [cytosol] + Stachyose [extracellular space] => H+ [cytosol] + ADP [cytosol] + Phosphate [cytosol] + Stachyose [cytosol]. ATP phosphohydrolase (disaccharide-importing) (EC 3.6.3.18), encoded by k141_889_1908_817.
- H2O [cytosol] + ATP [cytosol] + beta-Lactose [extracellular space] => H+ [cytosol] + ADP [cytosol] + Phosphate [cytosol] + beta-Lactose [cytosol]. ATP phosphohydrolase (lbeta-lactose importing) (EC 3.6.3.18, 7.5.2.2), encoded by k141_889_1908_817.
- H2O [cytosol] + ATP [cytosol] + Lacto-N-biose [extracellular space] => H+ [cytosol] + ADP [cytosol] + Phosphate [cytosol] + Lacto-N-biose [cytosol]. Lacto-N-biose ABC transporter (EC 3.6.3.18, 7.5.2.2), encoded by k141_889_1908_817.

Subsystem: LNT-DEGRADATION